Generated by homology with MetaCyc database (JunGeng/Microbiota-D3): N-acetyl-D-galactosamine degradation
Organism: Streptococcus sp. M143
3 reactions and 4 genes.

reaction | equation | compartment | EC | gene rule | PMID
RXN-13548: D-galactosamine-6-phosphate deaminase/isomerase | D-Galactosamine 6-phosphate + H2O -> ammonium + D-tagatofuranose 6-phosphate | system | - | WP_000936005.1 | 22711537
TAGAKIN-RXN: 6-phosphotagatose kinase;D-tagatose-6-phosphate kinase | ATP + D-tagatofuranose 6-phosphate -> ADP + H+ + D-tagatofuranose 1,6-bisphosphate | system | 2.7.1.144 | WP_000604302.1 | -
TAGAALDOL-RXN: tagatose-1,6-bisphosphate aldolase;D-tagatose-1,6-bisphosphate aldolase;D-tagatose-1,6-diphosphate aldolase | D-tagatofuranose 1,6-bisphosphate -> glycerone phosphate + D-glyceraldehyde 3-phosphate | system | 4.1.2.40 | WP_001219108.1 or WP_009013801.1 | -